E. coli iJR904 (bioasp/meneco-pp): Reactions with no subsystem
Organism: an organism or community that the file does not name
8 reactions.

reaction | equation | compartment | EC | gene rule | PMID
DsbC:glutathione thiotransferase | Protein disulfide isomerase II (oxidized) + 2 Reduced glutathione => Oxidized glutathione + Protein disulfide isomerase II (reduced) | periplasm | - | - | -
DsbD reductase | Fused thiol:disulfide interchange protein (oxidized) + Reduced thioredoxin => Fused thiol:disulfide interchange protein (reduced) + Oxidized thioredoxin | cytosol | - | - | -
DsbG:glutathione thiotransferase | Periplasmic disulfide isomerase/thiol-disulphide oxidase (oxidized) + 2 Reduced glutathione => Oxidized glutathione + Periplasmic disulfide isomerase/thiol-disulphide oxidase (reduced) | periplasm | - | - | -
Glutaredoxin reductase | Glutaredoxin (oxidized) + 2 Reduced glutathione => Glutaredoxin (reduced) + Oxidized glutathione | cytosol | 1.8.4.2 | - | -
L-LACD2 | lac-L + Ubiquinone-8 => Pyruvate + Ubiquinol-8 | cytosol | - | - | -
L-LACD3 | lac-L + Menaquinone 8 => Pyruvate + Menaquinol 8 | cytosol | - | - | -
Phosphonate hydrogenase (periplasm) | H2O + Phosphonate => Hydrogen + Phosphate | periplasm | - | - | -
Superoxide dismutase | 2 H+ + 2 Superoxide anion => Hydrogen peroxide + O2 | periplasm | 1.15.1.1 | - | -